AGORA2 Salmonella enterica subsp enterica serovar Choleraesuis str: genome-scale metabolic model of Salmonella enterica subsp enterica serovar Choleraesuis str (version 2.01)
AGORA2 reconstructs the metabolism of human-associated microbes: drafts from KBase/ModelSEED refined with the DEMETER pipeline (Heinken et al. 2023, PMID 36658342).

The model has 2373 reactions, 2145 metabolites and 1435 genes. Metabolites by compartment: cytosol 1725, extracellular space 210, periplasm 210.

Subsystems (reactions, genes):
- Transport, periplasmatic: 442, 0
- Exchange/demand reaction: 228, 116
- Glycerophospholipid metabolism: 204, 66
- Fatty acid synthesis: 131, 11
- Nucleotide interconversion: 84, 68
- Xenobiotics metabolism: 48, 41
- Arginine and proline metabolism: 46, 71
- Glycolysis/gluconeogenesis: 38, 63
- Cell wall biosynthesis: 38, 37
- Vitamin B12 metabolism: 36, 31
- Valine, leucine, and isoleucine metabolism: 34, 41
- Pyruvate metabolism: 33, 66
- Pentose phosphate pathway: 33, 51
- Reactions with no subsystem: 32, 22
- Pentose and glucuronate interconversions: 30, 53
- Lipopolysaccharide biosynthesis: 30, 30
- Folate metabolism: 28, 26
- Fructose and mannose metabolism: 28, 60
- Methionine and cysteine metabolism: 28, 34
- Tyrosine metabolism: 23, 32
- Ubiquinone and other terpenoid-quinone biosynthesis: 23, 18
- Citric acid cycle: 23, 40
- Pyrimidine synthesis: 23, 21
- Glycine, serine, alanine, and threonine metabolism: 22, 40
- Starch and sucrose metabolism: 22, 23
- Flavonoid, isoflavonoid, and polyphenol metabolism: 22, 21
- Lysine metabolism: 21, 24
- Fatty acid oxidation: 21, 20
- Phenylalanine metabolism: 21, 30
- Histidine metabolism: 20, 25
- Biotin metabolism: 19, 13
- Miscellaneous: 19, 30
- Aminosugar metabolism: 19, 30
- NAD metabolism: 19, 29
- Terpenoid backbone biosynthesis: 19, 18
- Peptide metabolism: 18, 9
- Inositol phosphate metabolism: 17, 20
- Purine catabolism: 17, 23
- Propanoate metabolism: 16, 36
- Pyrimidine catabolism: 16, 20
- Tryptophan metabolism: 16, 25
- Vitamin B6 metabolism: 15, 21
- Vitamin B2 metabolism: 15, 17
- Glyoxylate and dicarboxylate metabolism: 14, 35
- Glutamate metabolism: 14, 20
- Thiamine metabolism: 14, 23
- CoA synthesis: 13, 12
- Sulfur metabolism: 13, 21
- Purine synthesis: 13, 15
- Alanine and aspartate metabolism: 12, 18
- Galactose metabolism: 12, 18
- Butanoate metabolism: 11, 13
- Drug metabolism: 11, 2
- Beta-alanine metabolism: 9, 16
- Aminobenzoate degradation: 9, 11
- Glutathione metabolism: 9, 21
- Heme synthesis: 9, 10
- Ascorbate and aldarate metabolism: 8, 12
- Urea cycle: 8, 20
- Others: 8, 11
- Sphingolipid metabolism: 7, 6
- Nucleotide sugar metabolism: 6, 11
- N-glycan degradation: 6, 7
- Unassigned: 6, 18
- Methane metabolism: 5, 5
- Plant polysaccharide degradation: 5, 4
- Vitamin A metabolism: 5, 11
- Cholesterol metabolism: 5, 6
- O-glycan degradation: 5, 4
- Naphthalene degradation: 5, 3
- Nucleotide salvage pathway: 4, 6
- Phenylpropanoid biosynthesis: 4, 2
- Steroid metabolism: 4, 6
- Squalene and cholesterol synthesis: 4, 7
- Geraniol degradation: 4, 9
- Nitrogen metabolism: 4, 4
- Fluorobenzoate degradation: 3, 1
- Benzoate degradation: 3, 3
- Tetrahydrobiopterin metabolism: 3, 2
- Primary amine metabolism: 3, 3
- Bile acid metabolism: 3, 2
- Fatty acid biosynthesis: 3, 2
- Taurine and hypotaurine metabolism: 3, 7
- Selenoamino acid metabolism: 3, 5
- ROS detoxification: 3, 8
- Polycyclic aromatic hydrocarbon degradation: 2, 1
- Chlorocyclohexane and chlorobenzene degradation: 2, 1
- Toluene degradation: 2, 3
- Atrazine degradation: 2, 2
- Oxidative phosphorylation: 2, 4
- Biosynthesis of siderophore group nonribosomal peptides: 2, 3
- Nicotine degradation: 2, 2
- tRNA Charging: 2, 3
- Xylene degradation: 2, 1
- Histone phosphorylation: 2, 5
- Limonene and pinene degradation: 2, 3
- CoA catabolism: 2, 3
- Carbon fixation pathways in prokaryotes: 1, 4
- alpha-Linolenic acid metabolism: 1, 1
- Glycine, serine and threonine metabolism: 1, 1
- Phosphonate and phosphinate metabolism: 1, 1
- Zeatin biosynthesis: 1, 1
- Transport, extracellular: 1, 0
- C5-branched dibasic acid metabolism: 1, 2
- Inorganic ion metabolism: 1, 1
- Arachidonic acid metabolism: 1, 2
- Alkaloid synthesis: 1, 1
- D-Arginine and D-ornithine metabolism: 1, 2
- Oxalate metabolism: 1, 2
- Cyanoamino acid metabolism: 1, 3
- Aminophosphonate metabolism: 1, 2
- Lipoate metabolism: 1, 2
- Phosphatidylinositol phosphate metabolism: 1, 1
- Carbon fixation in photosynthetic organisms: 1, 1
- Isoquinoline alkaloid biosynthesis: 1, 1
- Bile acid synthesis: 1, 6